Central Metabolism in an organism or community that the file does not name
Subsystem of SRR9205701.asm1 (Gibbons-Lab/2021_microbiome_course_data), a genome-scale metabolic model of an organism or community that the file does not name. It holds 8 reactions and 12 genes.
The model file names no subsystems; reactions are grouped by the subsystem or pathway that their identifiers have in BiGG, VMH, KEGG or MetaCyc, so a group may be only a fragment of its pathway.

reaction | equation | compartment | EC | gene rule | PMID
13PPDH: 1,3-propanediol dehydrogenase | 3-Hydroxypropanal + H+ + NADH <=> 1,3-Propanediol + NAD+ | cytosol | 1.1.1.202 | k141_41_27 | -
G3PD: Glycerol-3-phosphate dehydrogenase (FAD) | FAD + Glycerol 3-phosphate <=> Dihydroxyacetone phosphate + FADH2 | cytosol | 1.1.5.3, 1.1.99.5 | k141_9_75 | -
IBTMr: Isobutyryl-CoA mutase | Butanoyl-CoA <=> Isobutyryl-CoA | cytosol | 5.4.99.13 | k141_14_29 | -
INS2D: Inositol 2-dehydrogenase | Myo-Inositol + NAD+ => 2-Inosose + H+ + NADH | cytosol | 1.1.1.18 | k141_21_79 or k141_72_112 or k141_72_114 | -
OCOAT1: 3-oxoacid CoA-transferase (Succinyl-CoA: acetoacetate) | Acetoacetate + Succinyl-CoA <=> Acetoacetyl-CoA + Succinate | cytosol | 2.8.3.5 | k141_34_4 or k141_56_154 | -
FRD2rpp: Fumarate reductase / succinate dehydrogenase (irreversible) (periplasmic, membrane potential dissipating) | 2 H+ [periplasm] + Menaquinone 8 [cytosol] + Succinate [cytosol] => Fumarate [cytosol] + 2 H+ [cytosol] + Menaquinol 8 [cytosol] | several | - | k141_21_104 and k141_21_105 and k141_21_106 | -
PPDK: Pyruvate,phosphate dikinase. | ATP + Phosphate + Pyruvate => AMP + H+ + Phosphoenolpyruvate + Diphosphate | cytosol | 2.7.9.1 | k141_7_2 | -
VACOAI: Vinylacetyl-CoA Delta-isomerase | Vinylacetyl-CoA <=> Crotonoyl-CoA | cytosol | 5.3.3.3 | - | -